Glycerophospholipid metabolism in an organism or community that the file does not name
Subsystem of A3R06 (sirno/niche_expansion_data), a genome-scale metabolic model of an organism or community that the file does not name. It holds 148 reactions and 16 genes.
The model file names no subsystems; reactions are grouped by the subsystem or pathway that their identifiers have in BiGG, VMH, KEGG or MetaCyc, so a group may be only a fragment of its pathway.

reaction | equation | compartment | EC | gene rule | PMID
Acyl-(acyl carrier protein):phosphate acyltransferase (C12:0) | Dodecanoyl-ACP (n-C12:0ACP) + H+ + Phosphate → Acyl carrier protein + Dodecanoly-phosphate (n-C12:0) | cytosol | - | SEED_fig_6666666_289160_peg_2072 or (SEED_fig_6666666_289160_peg_1924 and SEED_fig_6666666_289160_peg_2072) | -
Acyl-phosphate:glycerol-3-phosphate acyltransferase (C12:0) | Dodecanoly-phosphate (n-C12:0) + Glycerol 3-phosphate → 1-dodecanoyl-sn-glycerol 3-phosphate + H+ + Phosphate | cytosol | - | SEED_fig_6666666_289160_peg_708 | -
1-tetradecanoyl-sn-glycerol 3-phosphate O-acyltransferase (n-C12:0) | 1-dodecanoyl-sn-glycerol 3-phosphate + Dodecanoyl-ACP (n-C12:0ACP) → Acyl carrier protein + 1,2-didodecanoyl-sn-glycerol 3-phosphate | cytosol | 2.3.1.51 | - | -
CDP-diacylglycerol synthetase (n-C12:0) | CTP + H+ + 1,2-didodecanoyl-sn-glycerol 3-phosphate → CDP-1,2-didodecanoylglycerol + Diphosphate | cytosol | 2.7.7.41 | SEED_fig_6666666_289160_peg_1570 | -
Phosphatidylglycerol synthase (n-C12:0) | CDP-1,2-didodecanoylglycerol + Glycerol 3-phosphate → CMP + H+ + Phosphatidylglycerophosphate (didodecanoyl, n-C12:0) | cytosol | 2.7.8.5 | SEED_fig_6666666_289160_peg_694 | -
Phosphatidylglycerol phosphate phosphatase (n-C14:0) | H2O + Phosphatidylglycerophosphate (didodecanoyl, n-C12:0) → Phosphatidylglycerol (didodecanoyl, n-C12:0) + Phosphate | cytosol | 3.1.3.27 | SEED_fig_6666666_289160_peg_1618 | -
Phosphatidylserine syntase (n-C12:0) | CDP-1,2-didodecanoylglycerol + L-Serine → CMP + H+ + Phosphatidylserine (didodecanoyl, n-C12:0) | cytosol | 2.7.8.8 | - | -
Phosphatidylserine decarboxylase (n-C12:0) | H+ + Phosphatidylserine (didodecanoyl, n-C12:0) → CO2 + Phosphatidylethanolamine (didodecanoyl, n-C12:0) | cytosol | 4.1.1.65 | - | -
Acyl-(acyl carrier protein):phosphate acyltransferase (C14:0) | H+ + Myristoyl-ACP (n-C14:0ACP) + Phosphate → Acyl carrier protein + Tetradecanoyl-phosphate (n-C14:0) | cytosol | - | SEED_fig_6666666_289160_peg_2072 or (SEED_fig_6666666_289160_peg_1924 and SEED_fig_6666666_289160_peg_2072) | -
Acyl-phosphate:glycerol-3-phosphate acyltransferase (C14:0) | Glycerol 3-phosphate + Tetradecanoyl-phosphate (n-C14:0) → 1-tetradecanoyl-sn-glycerol 3-phosphate + H+ + Phosphate | cytosol | - | SEED_fig_6666666_289160_peg_708 | -
1-tetradecanoyl-sn-glycerol 3-phosphate O-acyltransferase (n-C14:0) | 1-tetradecanoyl-sn-glycerol 3-phosphate + Myristoyl-ACP (n-C14:0ACP) → Acyl carrier protein + 1,2-ditetradecanoyl-sn-glycerol 3-phosphate | cytosol | 2.3.1.51 | - | -
CDP-diacylglycerol synthetase (n-C14:0) | CTP + H+ + 1,2-ditetradecanoyl-sn-glycerol 3-phosphate → CDP-1,2-ditetradecanoylglycerol + Diphosphate | cytosol | 2.7.7.41 | SEED_fig_6666666_289160_peg_1570 | -
Phosphatidylglycerol synthase (n-C14:0) | CDP-1,2-ditetradecanoylglycerol + Glycerol 3-phosphate → CMP + H+ + Phosphatidylglycerophosphate (ditetradecanoyl, n-C14:0) | cytosol | - | SEED_fig_6666666_289160_peg_694 | -
Phosphatidylglycerol phosphate phosphatase (n-C14:0) | H2O + Phosphatidylglycerophosphate (ditetradecanoyl, n-C14:0) → Phosphatidylglycerol (ditetradecanoyl, n-C14:0) + Phosphate | cytosol | - | SEED_fig_6666666_289160_peg_1618 | -
Phosphatidylserine syntase (n-C14:0) | CDP-1,2-ditetradecanoylglycerol + L-Serine → CMP + H+ + Phosphatidylserine (ditetradecanoyl, n-C14:0) | cytosol | - | - | -
Phosphatidylserine decarboxylase (n-C14:0) | H+ + Phosphatidylserine (ditetradecanoyl, n-C14:0) → CO2 + Phosphatidylethanolamine (ditetradecanoyl, n-C14:0) | cytosol | - | - | -
Acyl-(acyl carrier protein):phosphate acyltransferase (C14:1) | H+ + Phosphate + Cis-tetradec-7-enoyl-[acyl-carrier protein] (n-C14:1) → Acyl carrier protein + Tetradecanoyl-phosphate (n-C14:1) | cytosol | - | SEED_fig_6666666_289160_peg_2072 or (SEED_fig_6666666_289160_peg_1924 and SEED_fig_6666666_289160_peg_2072) | -
Acyl-phosphate:glycerol-3-phosphate acyltransferase (C14:1) | Glycerol 3-phosphate + Tetradecanoyl-phosphate (n-C14:1) → 1-tetradec-7-enoyl-sn-glycerol 3-phosphate + H+ + Phosphate | cytosol | - | SEED_fig_6666666_289160_peg_708 | -
1-tetradec-7-enoyl-sn-glycerol 3-phosphate O-acyltransferase (n-C14:1) | 1-tetradec-7-enoyl-sn-glycerol 3-phosphate + Cis-tetradec-7-enoyl-[acyl-carrier protein] (n-C14:1) → Acyl carrier protein + 1,2-ditetradec-7-enoyl-sn-glycerol 3-phosphate | cytosol | 2.3.1.51 | - | -
CDP-diacylglycerol synthetase (n-C14:1) | CTP + H+ + 1,2-ditetradec-7-enoyl-sn-glycerol 3-phosphate → CDP-1,2-ditetradec-7-enoylglycerol + Diphosphate | cytosol | 2.7.7.41 | SEED_fig_6666666_289160_peg_1570 | -
Phosphatidylglycerol synthase (n-C14:1) | CDP-1,2-ditetradec-7-enoylglycerol + Glycerol 3-phosphate → CMP + H+ + Phosphatidylglycerophosphate (ditetradec-7-enoyl, n-C14:1) | cytosol | - | SEED_fig_6666666_289160_peg_694 | -
Phosphatidylglycerol phosphate phosphatase (n-C14:1) | H2O + Phosphatidylglycerophosphate (ditetradec-7-enoyl, n-C14:1) → Phosphatidylglycerol (ditetradec-7-enoyl, n-C14:1) + Phosphate | cytosol | - | SEED_fig_6666666_289160_peg_1618 | -
Phosphatidylserine syntase (n-C14:1) | CDP-1,2-ditetradec-7-enoylglycerol + L-Serine → CMP + H+ + Phosphatidylserine (ditetradec-7-enoyl, n-C14:1) | cytosol | - | - | -
Phosphatidylserine decarboxylase (n-C14:1) | H+ + Phosphatidylserine (ditetradec-7-enoyl, n-C14:1) → CO2 + Phosphatidylethanolamine (ditetradec-7-enoyl, n-C14:1) | cytosol | - | - | -
Acyl-(acyl carrier protein):phosphate acyltransferase (C16:0) | H+ + Palmitoyl-ACP (n-C16:0ACP) + Phosphate → Acyl carrier protein + Hexadecanoyl-phosphate (n-C16:0) | cytosol | - | SEED_fig_6666666_289160_peg_2072 or (SEED_fig_6666666_289160_peg_1924 and SEED_fig_6666666_289160_peg_2072) | -
Acyl-phosphate:glycerol-3-phosphate acyltransferase (C16:0) | Glycerol 3-phosphate + Hexadecanoyl-phosphate (n-C16:0) → 1-hexadecanoyl-sn-glycerol 3-phosphate + H+ + Phosphate | cytosol | - | SEED_fig_6666666_289160_peg_708 | -
1-hexadecanoyl-sn-glycerol 3-phosphate O-acyltransferase (n-C16:0) | 1-hexadecanoyl-sn-glycerol 3-phosphate + Palmitoyl-ACP (n-C16:0ACP) → Acyl carrier protein + 1,2-dihexadecanoyl-sn-glycerol 3-phosphate | cytosol | 2.3.1.51 | SEED_fig_6666666_289160_peg_1727 | -
CDP-diacylglycerol synthetase (n-C16:0) | CTP + H+ + 1,2-dihexadecanoyl-sn-glycerol 3-phosphate → CDP-1,2-dihexadecanoylglycerol + Diphosphate | cytosol | 2.7.7.41 | SEED_fig_6666666_289160_peg_1570 | -
Phosphatidylglycerol synthase (n-C16:0) | CDP-1,2-dihexadecanoylglycerol + Glycerol 3-phosphate → CMP + H+ + Phosphatidylglycerophosphate (dihexadecanoyl, n-C16:0) | cytosol | 2.7.8.5 | SEED_fig_6666666_289160_peg_694 | -
Phosphatidylglycerol phosphate phosphatase (n-C16:0) | H2O + Phosphatidylglycerophosphate (dihexadecanoyl, n-C16:0) → Phosphatidylglycerol (dihexadecanoyl, n-C16:0) + Phosphate | cytosol | 3.1.3.27 | SEED_fig_6666666_289160_peg_1618 | -
Phosphatidylserine syntase (n-C16:0) | CDP-1,2-dihexadecanoylglycerol + L-Serine → CMP + H+ + Phosphatidylserine (dihexadecanoyl, n-C16:0) | cytosol | 2.7.8.8 | SEED_fig_6666666_289160_peg_670 | -
Phosphatidylserine decarboxylase (n-C16:0) | H+ + Phosphatidylserine (dihexadecanoyl, n-C16:0) → CO2 + Phosphatidylethanolamine (dihexadecanoyl, n-C16:0) | cytosol | 4.1.1.65 | SEED_fig_6666666_289160_peg_671 | -
Phosphatidate phosphatase (n-C16:0) | H2O + 1,2-dihexadecanoyl-sn-glycerol 3-phosphate → 1,2-Diacyl-sn-glycerol (dihexadecanoyl, n-C16:0) + Phosphate | cytosol | 3.1.3.4 | - | -
Diacylglycerol kinase (n-C16:0) | 1,2-Diacyl-sn-glycerol (dihexadecanoyl, n-C16:0) + ATP → ADP + H+ + 1,2-dihexadecanoyl-sn-glycerol 3-phosphate | cytosol | 2.7.1.107 | SEED_fig_6666666_289160_peg_231 | -
Acyl-(acyl carrier protein):phosphate acyltransferase (C16:1) | H+ + Cis-hexadec-9-enoyl-[acyl-carrier protein] (n-C16:1) + Phosphate → Acyl carrier protein + Hexadecanoyl-phosphate (n-C16:1) | cytosol | - | SEED_fig_6666666_289160_peg_2072 or (SEED_fig_6666666_289160_peg_1924 and SEED_fig_6666666_289160_peg_2072) | -
Acyl-phosphate:glycerol-3-phosphate acyltransferase (C16:1) | Glycerol 3-phosphate + Hexadecanoyl-phosphate (n-C16:1) → 1-hexadec-9-enoyl-sn-glycerol 3-phosphate + H+ + Phosphate | cytosol | - | SEED_fig_6666666_289160_peg_708 | -
1-hexadec-7-enoyl-sn-glycerol 3-phosphate O-acyltransferase (n-C16:1) | 1-hexadec-9-enoyl-sn-glycerol 3-phosphate + Cis-hexadec-9-enoyl-[acyl-carrier protein] (n-C16:1) → Acyl carrier protein + 1,2-dihexadec-9-enoyl-sn-glycerol 3-phosphate | cytosol | 2.3.1.51 | - | -
CDP-diacylglycerol synthetase (n-C16:1) | CTP + H+ + 1,2-dihexadec-9-enoyl-sn-glycerol 3-phosphate → CDP-1,2-dihexadec-9-enoylglycerol + Diphosphate | cytosol | 2.7.7.41 | SEED_fig_6666666_289160_peg_1570 | -
Phosphatidylglycerol synthase (n-C16:1) | CDP-1,2-dihexadec-9-enoylglycerol + Glycerol 3-phosphate → CMP + H+ + Phosphatidylglycerophosphate (dihexadec-9-enoyl, n-C16:1) | cytosol | 2.7.8.5 | SEED_fig_6666666_289160_peg_694 | -
Phosphatidylglycerol phosphate phosphatase (n-C16:1) | H2O + Phosphatidylglycerophosphate (dihexadec-9-enoyl, n-C16:1) → Phosphatidylglycerol (dihexadec-9-enoyl, n-C16:1) + Phosphate | cytosol | 3.1.3.27 | SEED_fig_6666666_289160_peg_1618 | -
Phosphatidylserine syntase (n-C16:1) | CDP-1,2-dihexadec-9-enoylglycerol + L-Serine → CMP + H+ + Phosphatidylserine (dihexadec-9-enoyl, n-C16:1) | cytosol | 2.7.8.8 | - | -
Phosphatidylserine decarboxylase (n-C16:1) | H+ + Phosphatidylserine (dihexadec-9-enoyl, n-C16:1) → CO2 + Phosphatidylethanolamine (dihexadec-9enoyl, n-C16:1) | cytosol | 4.1.1.65 | - | -
Acyl-(acyl carrier protein):phosphate acyltransferase (C18:0) | H+ + Octadecanoyl-ACP (n-C18:0ACP) + Phosphate → Acyl carrier protein + Octadecanoyl-phosphate (n-C18:0) | cytosol | - | SEED_fig_6666666_289160_peg_2072 or (SEED_fig_6666666_289160_peg_1924 and SEED_fig_6666666_289160_peg_2072) | -
Acyl-phosphate:glycerol-3-phosphate acyltransferase (C18:0) | Glycerol 3-phosphate + Octadecanoyl-phosphate (n-C18:0) → 1-octadecanoyl-sn-glycerol 3-phosphate + H+ + Phosphate | cytosol | - | SEED_fig_6666666_289160_peg_708 | -
1-octadecanoyl-sn-glycerol 3-phosphate O-acyltransferase (n-C18:0) | 1-octadecanoyl-sn-glycerol 3-phosphate + Octadecanoyl-ACP (n-C18:0ACP) → Acyl carrier protein + 1,2-dioctadecanoyl-sn-glycerol 3-phosphate | cytosol | 2.3.1.51 | - | -
CDP-diacylglycerol synthetase (n-C18:0) | CTP + H+ + 1,2-dioctadecanoyl-sn-glycerol 3-phosphate → CDP-1,2-dioctadecanoylglycerol + Diphosphate | cytosol | 2.7.7.41 | SEED_fig_6666666_289160_peg_1570 | -
Phosphatidylglycerol synthase (n-C18:0) | CDP-1,2-dioctadecanoylglycerol + Glycerol 3-phosphate → CMP + H+ + Phosphatidylglycerophosphate (dioctadecanoyl, n-C18:0) | cytosol | 2.7.8.5 | SEED_fig_6666666_289160_peg_694 | -
Phosphatidylglycerol phosphate phosphatase (n-C18:0) | H2O + Phosphatidylglycerophosphate (dioctadecanoyl, n-C18:0) → Phosphatidylglycerol (dioctadecanoyl, n-C18:0) + Phosphate | cytosol | 3.1.3.27 | SEED_fig_6666666_289160_peg_1618 | -
Phosphatidylserine syntase (n-C18:0) | CDP-1,2-dioctadecanoylglycerol + L-Serine → CMP + H+ + Phosphatidylserine (dioctadecanoyl, n-C18:0) | cytosol | 2.7.8.8 | SEED_fig_6666666_289160_peg_670 | -
Phosphatidylserine decarboxylase (n-C18:0) | H+ + Phosphatidylserine (dioctadecanoyl, n-C18:0) → CO2 + Phosphatidylethanolamine (dioctadecanoyl, n-C18:0) | cytosol | 4.1.1.65 | SEED_fig_6666666_289160_peg_671 | -
Acyl-(acyl carrier protein):phosphate acyltransferase (C18:1) | H+ + Cis-octadec-11-enoyl-[acyl-carrier protein] (n-C18:1) + Phosphate → Acyl carrier protein + Octadecanoyl-phosphate (n-C18:1) | cytosol | - | SEED_fig_6666666_289160_peg_2072 or (SEED_fig_6666666_289160_peg_1924 and SEED_fig_6666666_289160_peg_2072) | -
Acyl-phosphate:glycerol-3-phosphate acyltransferase (C18:1) | Glycerol 3-phosphate + Octadecanoyl-phosphate (n-C18:1) → 1-octadec-11-enoyl-sn-glycerol 3-phosphate + H+ + Phosphate | cytosol | - | SEED_fig_6666666_289160_peg_708 | -
1-octadec-7-enoyl-sn-glycerol 3-phosphate O-acyltransferase (n-C18:1) | 1-octadec-11-enoyl-sn-glycerol 3-phosphate + Cis-octadec-11-enoyl-[acyl-carrier protein] (n-C18:1) → Acyl carrier protein + 1,2-dioctadec-11-enoyl-sn-glycerol 3-phosphate | cytosol | 2.3.1.51 | - | -
CDP-diacylglycerol synthetase (n-C18:1) | CTP + H+ + 1,2-dioctadec-11-enoyl-sn-glycerol 3-phosphate → CDP-1,2-dioctadec-11-enoylglycerol + Diphosphate | cytosol | 2.7.7.41 | SEED_fig_6666666_289160_peg_1570 | -
Phosphatidylglycerol synthase (n-C18:1) | CDP-1,2-dioctadec-11-enoylglycerol + Glycerol 3-phosphate → CMP + H+ + Phosphatidylglycerophosphate (dioctadec-11-enoyl, n-C18:1) | cytosol | 2.7.8.5 | SEED_fig_6666666_289160_peg_694 | -
Phosphatidylglycerol phosphate phosphatase (n-C18:1) | H2O + Phosphatidylglycerophosphate (dioctadec-11-enoyl, n-C18:1) → Phosphatidylglycerol (dioctadec-11-enoyl, n-C18:1) + Phosphate | cytosol | 3.1.3.27 | SEED_fig_6666666_289160_peg_1618 | -
Phosphatidylserine syntase (n-C18:1) | CDP-1,2-dioctadec-11-enoylglycerol + L-Serine → CMP + H+ + Phosphatidylserine (dioctadec-11-enoyl, n-C18:1) | cytosol | 2.7.8.8 | - | -
Phosphatidylserine decarboxylase (n-C18:1) | H+ + Phosphatidylserine (dioctadec-11-enoyl, n-C18:1) → CO2 + Phosphatidylethanolamine (dioctadec-11-enoyl, n-C18:1) | cytosol | 4.1.1.65 | - | -
Diacylglycerol kinase (n-C12:0) | 1,2-Diacyl-sn-glycerol (didodecanoyl, n-C12:0) + ATP → ADP + H+ + 1,2-didodecanoyl-sn-glycerol 3-phosphate | cytosol | - | SEED_fig_6666666_289160_peg_231 | -
Diacylglycerol kinase (n-C14:0) | 1,2-Diacyl-sn-glycerol (ditetradecanoyl, n-C14:0) + ATP → ADP + H+ + 1,2-ditetradecanoyl-sn-glycerol 3-phosphate | cytosol | - | SEED_fig_6666666_289160_peg_231 | -
Diacylglycerol kinase (n-C14:1) | 1,2-Diacyl-sn-glycerol (ditetradec-7-enoyl, n-C14:1) + ATP → ADP + H+ + 1,2-ditetradec-7-enoyl-sn-glycerol 3-phosphate | cytosol | - | SEED_fig_6666666_289160_peg_231 | -
Diacylglycerol kinase (n-C16:1) | 1,2-Diacyl-sn-glycerol (dihexadec-9-enoyl, n-C16:1) + ATP → ADP + H+ + 1,2-dihexadec-9-enoyl-sn-glycerol 3-phosphate | cytosol | - | SEED_fig_6666666_289160_peg_231 | -
Diacylglycerol kinase (n-C18:0) | 1,2-Diacyl-sn-glycerol (dioctadecanoyl, n-C18:0) + ATP → ADP + H+ + 1,2-dioctadecanoyl-sn-glycerol 3-phosphate | cytosol | - | SEED_fig_6666666_289160_peg_231 | -
Diacylglycerol kinase (n-C18:1) | 1,2-Diacyl-sn-glycerol (dioctadec-11-enoyl, n-C18:1) + ATP → ADP + H+ + 1,2-dioctadec-11-enoyl-sn-glycerol 3-phosphate | cytosol | - | SEED_fig_6666666_289160_peg_231 | -
Glycerophosphodiester phosphodiesterase (Glycerophosphocholine) | Sn-Glycero-3-phosphocholine + H2O → Choline + Glycerol 3-phosphate + H+ | cytosol | 3.1.4.46 | SEED_fig_6666666_289160_peg_2153 | -
Glycerol-3-phosphate acyltransferase (C12:0) | Dodecanoyl-ACP (n-C12:0ACP) + Glycerol 3-phosphate → 1-dodecanoyl-sn-glycerol 3-phosphate + Acyl carrier protein | cytosol | 2.3.1.15 | SEED_fig_6666666_289160_peg_1924 or SEED_fig_6666666_289160_peg_2072 or SEED_fig_6666666_289160_peg_805 | -
Glycerol-3-phosphate acyltransferase (C14:0) | Glycerol 3-phosphate + Myristoyl-ACP (n-C14:0ACP) → 1-tetradecanoyl-sn-glycerol 3-phosphate + Acyl carrier protein | cytosol | 2.3.1.15 | SEED_fig_6666666_289160_peg_1924 or SEED_fig_6666666_289160_peg_2072 | -
Glycerol-3-phosphate acyltransferase (C14:1) | Glycerol 3-phosphate + Cis-tetradec-7-enoyl-[acyl-carrier protein] (n-C14:1) → 1-tetradec-7-enoyl-sn-glycerol 3-phosphate + Acyl carrier protein | cytosol | 2.3.1.15 | SEED_fig_6666666_289160_peg_1924 | -
Glycerol-3-phosphate acyltransferase (C16:0) | Glycerol 3-phosphate + Palmitoyl-ACP (n-C16:0ACP) → 1-hexadecanoyl-sn-glycerol 3-phosphate + Acyl carrier protein | cytosol | 2.3.1.15 | SEED_fig_6666666_289160_peg_1924 or SEED_fig_6666666_289160_peg_2072 or SEED_fig_6666666_289160_peg_805 | -
Glycerol-3-phosphate acyltransferase (C16:1) | Glycerol 3-phosphate + Cis-hexadec-9-enoyl-[acyl-carrier protein] (n-C16:1) → 1-hexadec-9-enoyl-sn-glycerol 3-phosphate + Acyl carrier protein | cytosol | 2.3.1.15 | SEED_fig_6666666_289160_peg_1924 or SEED_fig_6666666_289160_peg_2072 or SEED_fig_6666666_289160_peg_805 | -
Glycerol-3-phosphate acyltransferase (C18:0) | Glycerol 3-phosphate + Octadecanoyl-ACP (n-C18:0ACP) → 1-octadecanoyl-sn-glycerol 3-phosphate + Acyl carrier protein | cytosol | 2.3.1.15 | SEED_fig_6666666_289160_peg_1924 or SEED_fig_6666666_289160_peg_2072 or SEED_fig_6666666_289160_peg_805 | -
Glycerol-3-phosphate acyltransferase (C18:1) | Glycerol 3-phosphate + Cis-octadec-11-enoyl-[acyl-carrier protein] (n-C18:1) → 1-octadec-11-enoyl-sn-glycerol 3-phosphate + Acyl carrier protein | cytosol | 2.3.1.15 | SEED_fig_6666666_289160_peg_1924 or SEED_fig_6666666_289160_peg_2072 or SEED_fig_6666666_289160_peg_805 | -
Glycerol-3-phosphate dehydrogenase (NAD) | Glycerol 3-phosphate + NAD+ ⇌ Dihydroxyacetone phosphate + H+ + NADH | cytosol | 1.1.1.94 | SEED_fig_6666666_289160_peg_3989 | -
Glycerol-3-phosphate dehydrogenase (NADP) | Dihydroxyacetone phosphate + H+ + NADPH → Glycerol 3-phosphate + NADP+ | cytosol | 1.1.1.94 | SEED_fig_6666666_289160_peg_3989 | -
Glycerophosphodiester phosphodiesterase (Glycerophosphoserine) | Glycerophosphoserine + H2O → Glycerol 3-phosphate + H+ + L-Serine | cytosol | 3.1.4.46 | - | -
Glycerophosphodiester phosphodiesterase (Glycerophosphoinositol) | Sn-Glycero-3-phospho-1-inositol + H2O → Glycerol 3-phosphate + H+ + Myo-Inositol | cytosol | 3.1.4.44 | - | -
Lysophospholipase L2 (2-acylglycerophosphoethanolamine, n-C12:0) | 2-Acyl-sn-glycero-3-phosphoethanolamine (n-C12:0) + H2O → Dodecanoate (n-C12:0) + Sn-Glycero-3-phosphoethanolamine + H+ | cytosol | - | SEED_fig_6666666_289160_peg_43 | -
Glycerophosphodiester phosphodiesterase (Glycerophosphoethanolamine) | Sn-Glycero-3-phosphoethanolamine + H2O → Ethanolamine + Glycerol 3-phosphate + H+ | cytosol | 3.1.4.46 | SEED_fig_6666666_289160_peg_2153 | -
Lysophospholipase L2 (2-acylglycerophosphoethanolamine, n-C14:0) | 2-Acyl-sn-glycero-3-phosphoethanolamine (n-C14:0) + H2O → Sn-Glycero-3-phosphoethanolamine + H+ + Tetradecanoate (n-C14:0) | cytosol | - | SEED_fig_6666666_289160_peg_43 | -
Lysophospholipase L2 (2-acylglycerophosphoethanolamine, n-C14:1) | 2-Acyl-sn-glycero-3-phosphoethanolamine (n-C14:1) + H2O → Sn-Glycero-3-phosphoethanolamine + H+ + Tetradecenoate (n-C14:1) | cytosol | - | SEED_fig_6666666_289160_peg_43 | -
Lysophospholipase L2 (2-acylglycerophosphoethanolamine, n-C16:0) | 2-Acyl-sn-glycero-3-phosphoethanolamine (n-C16:0) + H2O → Sn-Glycero-3-phosphoethanolamine + H+ + Hexadecanoate (n-C16:0) | cytosol | 3.1.1.5 | SEED_fig_6666666_289160_peg_43 | -
Lysophospholipase L2 (2-acylglycerophosphoethanolamine, n-C16:1) | 2-Acyl-sn-glycero-3-phosphoethanolamine (n-C16:1) + H2O → Sn-Glycero-3-phosphoethanolamine + H+ + Hexadecenoate (n-C16:1) | cytosol | - | SEED_fig_6666666_289160_peg_43 | -
Lysophospholipase L2 (2-acylglycerophosphoethanolamine, n-C18:0) | 2-Acyl-sn-glycero-3-phosphoethanolamine (n-C18:0) + H2O → Sn-Glycero-3-phosphoethanolamine + H+ + Octadecanoate (n-C18:0) | cytosol | 3.1.1.5 | SEED_fig_6666666_289160_peg_43 | -
Lysophospholipase L2 (2-acylglycerophosphoethanolamine, n-C18:1) | 2-Acyl-sn-glycero-3-phosphoethanolamine (n-C18:1) + H2O → Sn-Glycero-3-phosphoethanolamine + H+ + Octadecenoate (n-C18:1) | cytosol | - | SEED_fig_6666666_289160_peg_43 | -
Lysophospholipase L2 (2-acylglycerophosphoglycerol, n-C12:0) | 2-Acyl-sn-glycero-3-phosphoglycerol (n-C12:0) + H2O → Dodecanoate (n-C12:0) + Glycerophosphoglycerol + H+ | cytosol | - | SEED_fig_6666666_289160_peg_43 | -
Glycerophosphodiester phosphodiesterase (Glycerophosphoglycerol) | Glycerophosphoglycerol + H2O → Glycerol + Glycerol 3-phosphate + H+ | cytosol | 3.1.4.46 | SEED_fig_6666666_289160_peg_2153 | -
Lysophospholipase L2 (2-acylglycerophosphoglycerol, n-C14:0) | 2-Acyl-sn-glycero-3-phosphoglycerol (n-C14:0) + H2O → Glycerophosphoglycerol + H+ + Tetradecanoate (n-C14:0) | cytosol | - | SEED_fig_6666666_289160_peg_43 | -
Lysophospholipase L2 (2-acylglycerophosphoglycerol, n-C14:1) | 2-Acyl-sn-glycero-3-phosphoglycerol (n-C14:1) + H2O → Glycerophosphoglycerol + H+ + Tetradecenoate (n-C14:1) | cytosol | - | SEED_fig_6666666_289160_peg_43 | -
Lysophospholipase L2 (2-acylglycerophosphoglycerol, n-C16:0) | 2-Acyl-sn-glycero-3-phosphoglycerol (n-C16:0) + H2O → Glycerophosphoglycerol + H+ + Hexadecanoate (n-C16:0) | cytosol | - | SEED_fig_6666666_289160_peg_43 | -
Lysophospholipase L2 (2-acylglycerophosphoglycerol, n-C16:1) | 2-Acyl-sn-glycero-3-phosphoglycerol (n-C16:1) + H2O → Glycerophosphoglycerol + H+ + Hexadecenoate (n-C16:1) | cytosol | - | SEED_fig_6666666_289160_peg_43 | -
Lysophospholipase L2 (2-acylglycerophosphoglycerol, n-C18:0) | 2-Acyl-sn-glycero-3-phosphoglycerol (n-C18:0) + H2O → Glycerophosphoglycerol + H+ + Octadecanoate (n-C18:0) | cytosol | - | SEED_fig_6666666_289160_peg_43 | -
Lysophospholipase L2 (2-acylglycerophosphoglycerol, n-C18:1) | 2-Acyl-sn-glycero-3-phosphoglycerol (n-C18:1) + H2O → Glycerophosphoglycerol + H+ + Octadecenoate (n-C18:1) | cytosol | - | SEED_fig_6666666_289160_peg_43 | -
Phosphatidylglycerol phosphate phosphatase (periplasm, n-C14:0) | H2O + Phosphatidylglycerophosphate (didodecanoyl, n-C12:0) → Phosphatidylglycerol (didodecanoyl, n-C12:0) + Phosphate | periplasm | 3.1.3.27 | SEED_fig_6666666_289160_peg_1618 | -
Cardiolipin synthase (periplasmic, n-C12:0) | 2 Phosphatidylglycerol (didodecanoyl, n-C12:0) ⇌ Cardiolipin (tetradodecanoyl, n-C12:0) + Glycerol | periplasm | - | SEED_fig_6666666_289160_peg_4234 | -
Cardiolipin hydrolase (periplasm, n-C12:0) | Cardiolipin (tetradodecanoyl, n-C12:0) + H2O → H+ + 1,2-didodecanoyl-sn-glycerol 3-phosphate + Phosphatidylglycerol (didodecanoyl, n-C12:0) | periplasm | - | - | -
Phosphatidate phosphatase (periplasmic, n-C12:0) | H2O + 1,2-didodecanoyl-sn-glycerol 3-phosphate → 1,2-Diacyl-sn-glycerol (didodecanoyl, n-C12:0) + Phosphate | periplasm | - | - | -
Phospholipase A2 (phosphatidate, n-C12:0) (periplasm) | H2O + 1,2-didodecanoyl-sn-glycerol 3-phosphate → 1-dodecanoyl-sn-glycerol 3-phosphate + Dodecanoate (n-C12:0) + H+ | periplasm | 3.1.1.4 | - | -
Lysophospholipase L1 (2-acylglycerophosphotidate, n-C12:0) (periplasm) | 1-dodecanoyl-sn-glycerol 3-phosphate + H2O → Dodecanoate (n-C12:0) + Glycerol 3-phosphate + H+ | periplasm | 3.1.1.5 | SEED_fig_6666666_289160_peg_2815 | -
Phospholipase A1 (phosphatidylglycerol, n-C12:0) (periplasm) | H2O + Phosphatidylglycerol (didodecanoyl, n-C12:0) → 2-Acyl-sn-glycero-3-phosphoglycerol (n-C12:0) + Dodecanoate (n-C12:0) + H+ | periplasm | - | - | -
Cardiolipin synthase (periplasmic, n-C14:0) | 2 Phosphatidylglycerol (ditetradecanoyl, n-C14:0) ⇌ Cardiolipin (tetratetradecanoyl, n-C14:0) + Glycerol | periplasm | - | SEED_fig_6666666_289160_peg_4234 | -
Cardiolipin hydrolase (periplasm, n-C14:0) | Cardiolipin (tetratetradecanoyl, n-C14:0) + H2O → H+ + 1,2-ditetradecanoyl-sn-glycerol 3-phosphate + Phosphatidylglycerol (ditetradecanoyl, n-C14:0) | periplasm | - | - | -
Phosphatidate phosphatase (periplasmic, n-C14:0) | H2O + 1,2-ditetradecanoyl-sn-glycerol 3-phosphate → 1,2-Diacyl-sn-glycerol (ditetradecanoyl, n-C14:0) + Phosphate | periplasm | - | - | -
Phospholipase A2 (phosphatidate, n-C14:0) (periplasm) | H2O + 1,2-ditetradecanoyl-sn-glycerol 3-phosphate → 1-tetradecanoyl-sn-glycerol 3-phosphate + H+ + Tetradecanoate (n-C14:0) | periplasm | 3.1.1.4 | - | -
Lysophospholipase L1 (2-acylglycerophosphotidate, n-C14:0) (periplasm) | 1-tetradecanoyl-sn-glycerol 3-phosphate + H2O → Glycerol 3-phosphate + H+ + Tetradecanoate (n-C14:0) | periplasm | 3.1.1.5 | SEED_fig_6666666_289160_peg_2815 | -
Phospholipase A1 (phosphatidylglycerol, n-C14:0) (periplasm) | H2O + Phosphatidylglycerol (ditetradecanoyl, n-C14:0) → 2-Acyl-sn-glycero-3-phosphoglycerol (n-C14:0) + H+ + Tetradecanoate (n-C14:0) | periplasm | - | - | -
Cardiolipin synthase (periplasmic, n-C14:1) | 2 Phosphatidylglycerol (ditetradec-7-enoyl, n-C14:1) ⇌ Cardiolipin (tetratetradec-7-enoyl, n-C14:1) + Glycerol | periplasm | - | SEED_fig_6666666_289160_peg_4234 | -
Cardiolipin hydrolase (periplasm, n-C14:1) | Cardiolipin (tetratetradec-7-enoyl, n-C14:1) + H2O → H+ + 1,2-ditetradec-7-enoyl-sn-glycerol 3-phosphate + Phosphatidylglycerol (ditetradec-7-enoyl, n-C14:1) | periplasm | - | - | -
Phosphatidate phosphatase (periplasmic, n-C14:1) | H2O + 1,2-ditetradec-7-enoyl-sn-glycerol 3-phosphate → 1,2-Diacyl-sn-glycerol (ditetradec-7-enoyl, n-C14:1) + Phosphate | periplasm | - | - | -
Phospholipase A2 (phosphatidate, n-C14:1) (periplasm) | H2O + 1,2-ditetradec-7-enoyl-sn-glycerol 3-phosphate → 1-tetradec-7-enoyl-sn-glycerol 3-phosphate + H+ + Tetradecenoate (n-C14:1) | periplasm | 3.1.1.4 | - | -
Lysophospholipase L1 (2-acylglycerophosphotidate, n-C14:1) (periplasm) | 1-tetradec-7-enoyl-sn-glycerol 3-phosphate + H2O → Glycerol 3-phosphate + H+ + Tetradecenoate (n-C14:1) | periplasm | 3.1.1.5 | SEED_fig_6666666_289160_peg_2815 | -
Phospholipase A1 (phosphatidylglycerol, n-C14:1) (periplasm) | H2O + Phosphatidylglycerol (ditetradec-7-enoyl, n-C14:1) → 2-Acyl-sn-glycero-3-phosphoglycerol (n-C14:1) + H+ + Tetradecenoate (n-C14:1) | periplasm | - | - | -
Cardiolipin synthase (periplasmic, n-C16:0) | 2 Phosphatidylglycerol (dihexadecanoyl, n-C16:0) ⇌ Cardiolipin (tetrahexadecanoyl, n-C16:0) + Glycerol | periplasm | - | SEED_fig_6666666_289160_peg_4234 | -
Cardiolipin hydrolase (periplasm, n-C16:0) | Cardiolipin (tetrahexadecanoyl, n-C16:0) + H2O → H+ + 1,2-dihexadecanoyl-sn-glycerol 3-phosphate + Phosphatidylglycerol (dihexadecanoyl, n-C16:0) | periplasm | - | - | -
Phospholipase A2 (phosphatidate, n-C16:0) (periplasm) | H2O + 1,2-dihexadecanoyl-sn-glycerol 3-phosphate → 1-hexadecanoyl-sn-glycerol 3-phosphate + H+ + Hexadecanoate (n-C16:0) | periplasm | 3.1.1.4 | - | -
Lysophospholipase L1 (2-acylglycerophosphotidate, n-C16:0) (periplasm) | 1-hexadecanoyl-sn-glycerol 3-phosphate + H2O → Glycerol 3-phosphate + H+ + Hexadecanoate (n-C16:0) | periplasm | 3.1.1.5 | SEED_fig_6666666_289160_peg_2815 | -
Phospholipase A1 (phosphatidylglycerol, n-C16:0) (periplasm) | H2O + Phosphatidylglycerol (dihexadecanoyl, n-C16:0) → 2-Acyl-sn-glycero-3-phosphoglycerol (n-C16:0) + H+ + Hexadecanoate (n-C16:0) | periplasm | - | - | -
Phospholipase A2 (phosphatidylglycerol, n-C16:0) (periplasm) | H2O + Phosphatidylglycerol (dihexadecanoyl, n-C16:0) → 1-Acyl-sn-glycero-3-phosphoglycerol (n-C16:0) + H+ + Hexadecanoate (n-C16:0) | periplasm | - | - | -
Lysophospholipase L1 (2-acylglycerophosphoglycerol, n-C16:0) (periplasm) | 1-Acyl-sn-glycero-3-phosphoglycerol (n-C16:0) + H2O → Glycerophosphoglycerol + H+ + Hexadecanoate (n-C16:0) | periplasm | - | SEED_fig_6666666_289160_peg_2815 | -
Cardiolipin synthase (periplasmic, n-C16:1) | 2 Phosphatidylglycerol (dihexadec-9-enoyl, n-C16:1) ⇌ Cardiolipin (tetrahexadec-9-enoyl, n-C16:1) + Glycerol | periplasm | - | SEED_fig_6666666_289160_peg_4234 | -
Cardiolipin hydrolase (periplasm, n-C16:1) | Cardiolipin (tetrahexadec-9-enoyl, n-C16:1) + H2O → H+ + 1,2-dihexadec-9-enoyl-sn-glycerol 3-phosphate + Phosphatidylglycerol (dihexadec-9-enoyl, n-C16:1) | periplasm | - | - | -
Phospholipase A2 (phosphatidate, n-C16:1) (periplasm) | H2O + 1,2-dihexadec-9-enoyl-sn-glycerol 3-phosphate → 1-hexadec-9-enoyl-sn-glycerol 3-phosphate + H+ + Hexadecenoate (n-C16:1) | periplasm | - | - | -
Lysophospholipase L1 (2-acylglycerophosphotidate, n-C16:1) (periplasm) | 1-hexadec-9-enoyl-sn-glycerol 3-phosphate + H2O → Glycerol 3-phosphate + H+ + Hexadecenoate (n-C16:1) | periplasm | - | SEED_fig_6666666_289160_peg_2815 | -
Phospholipase A1 (phosphatidylglycerol, n-C16:1) (periplasm) | H2O + Phosphatidylglycerol (dihexadec-9-enoyl, n-C16:1) → 2-Acyl-sn-glycero-3-phosphoglycerol (n-C16:1) + H+ + Hexadecenoate (n-C16:1) | periplasm | - | - | -
Cardiolipin synthase (periplasmic, n-C18:0) | 2 Phosphatidylglycerol (dioctadecanoyl, n-C18:0) ⇌ Cardiolipin (tetraoctadecanoyl, n-C18:0) + Glycerol | periplasm | - | SEED_fig_6666666_289160_peg_4234 | -
Cardiolipin hydrolase (periplasm, n-C18:0) | Cardiolipin (tetraoctadecanoyl, n-C18:0) + H2O → H+ + 1,2-dioctadecanoyl-sn-glycerol 3-phosphate + Phosphatidylglycerol (dioctadecanoyl, n-C18:0) | periplasm | - | - | -
Phosphatidate phosphatase (periplasmic, n-C18:0) | H2O + 1,2-dioctadecanoyl-sn-glycerol 3-phosphate → 1,2-Diacyl-sn-glycerol (dioctadecanoyl, n-C18:0) + Phosphate | periplasm | - | - | -
Phospholipase A2 (phosphatidate, n-C18:0) (periplasm) | H2O + 1,2-dioctadecanoyl-sn-glycerol 3-phosphate → 1-octadecanoyl-sn-glycerol 3-phosphate + H+ + Octadecanoate (n-C18:0) | periplasm | 3.1.1.4 | - | -
Lysophospholipase L1 (2-acylglycerophosphotidate, n-C18:0) (periplasm) | 1-octadecanoyl-sn-glycerol 3-phosphate + H2O → Glycerol 3-phosphate + H+ + Octadecanoate (n-C18:0) | periplasm | 3.1.1.5 | SEED_fig_6666666_289160_peg_2815 | -
Phospholipase A1 (phosphatidylglycerol, n-C18:0) (periplasm) | H2O + Phosphatidylglycerol (dioctadecanoyl, n-C18:0) → 2-Acyl-sn-glycero-3-phosphoglycerol (n-C18:0) + H+ + Octadecanoate (n-C18:0) | periplasm | - | - | -
Cardiolipin synthase (periplasmic, n-C18:1) | 2 Phosphatidylglycerol (dioctadec-11-enoyl, n-C18:1) ⇌ Cardiolipin (tetraoctadec-11-enoyl, n-C18:1) + Glycerol | periplasm | - | SEED_fig_6666666_289160_peg_4234 | -
Cardiolipin hydrolase (periplasm, n-C18:1) | Cardiolipin (tetraoctadec-11-enoyl, n-C18:1) + H2O → H+ + 1,2-dioctadec-11-enoyl-sn-glycerol 3-phosphate + Phosphatidylglycerol (dioctadec-11-enoyl, n-C18:1) | periplasm | - | - | -
Phospholipase A2 (phosphatidate, n-C18:1) (periplasm) | H2O + 1,2-dioctadec-11-enoyl-sn-glycerol 3-phosphate → 1-octadec-11-enoyl-sn-glycerol 3-phosphate + H+ + Octadecenoate (n-C18:1) | periplasm | - | - | -
Lysophospholipase L1 (2-acylglycerophosphotidate, n-C18:1) (periplasm) | 1-octadec-11-enoyl-sn-glycerol 3-phosphate + H2O → Glycerol 3-phosphate + H+ + Octadecenoate (n-C18:1) | periplasm | - | SEED_fig_6666666_289160_peg_2815 | -
Phospholipase A1 (phosphatidylglycerol, n-C18:1) (periplasm) | H2O + Phosphatidylglycerol (dioctadec-11-enoyl, n-C18:1) → 2-Acyl-sn-glycero-3-phosphoglycerol (n-C18:1) + H+ + Octadecenoate (n-C18:1) | periplasm | - | - | -
Phosphatidylglycerol phosphate phosphatase (periplasm, n-C14:0) | H2O + Phosphatidylglycerophosphate (ditetradecanoyl, n-C14:0) → Phosphatidylglycerol (ditetradecanoyl, n-C14:0) + Phosphate | periplasm | - | SEED_fig_6666666_289160_peg_1618 | -
Phosphatidylglycerol phosphate phosphatase (periplasm, n-C14:1) | H2O + Phosphatidylglycerophosphate (ditetradec-7-enoyl, n-C14:1) → Phosphatidylglycerol (ditetradec-7-enoyl, n-C14:1) + Phosphate | periplasm | - | SEED_fig_6666666_289160_peg_1618 | -
Phosphatidylglycerol phosphate phosphatase (periplasm, n-C16:0) | H2O + Phosphatidylglycerophosphate (dihexadecanoyl, n-C16:0) → Phosphatidylglycerol (dihexadecanoyl, n-C16:0) + Phosphate | periplasm | 3.1.3.27 | SEED_fig_6666666_289160_peg_1618 | -
Phosphatidylglycerol phosphate phosphatase (periplasm, n-C16:1) | H2O + Phosphatidylglycerophosphate (dihexadec-9-enoyl, n-C16:1) → Phosphatidylglycerol (dihexadec-9-enoyl, n-C16:1) + Phosphate | periplasm | 3.1.3.27 | SEED_fig_6666666_289160_peg_1618 | -
Phosphatidylglycerol phosphate phosphatase (periplasm, n-C18:0) | H2O + Phosphatidylglycerophosphate (dioctadecanoyl, n-C18:0) → Phosphatidylglycerol (dioctadecanoyl, n-C18:0) + Phosphate | periplasm | 3.1.3.27 | SEED_fig_6666666_289160_peg_1618 | -
Phosphatidylglycerol phosphate phosphatase (periplasm, n-C18:1) | H2O + Phosphatidylglycerophosphate (dioctadec-11-enoyl, n-C18:1) → Phosphatidylglycerol (dioctadec-11-enoyl, n-C18:1) + Phosphate | periplasm | 3.1.3.27 | SEED_fig_6666666_289160_peg_1618 | -
Phospholipase A1 (phosphatidylethanolamine, n-C12:0) (periplasm) | H2O + Phosphatidylethanolamine (didodecanoyl, n-C12:0) → 2-Acyl-sn-glycero-3-phosphoethanolamine (n-C12:0) + Dodecanoate (n-C12:0) + H+ | periplasm | - | - | -
Phospholipase A1 (phosphatidylethanolamine, n-C14:0) (periplasm) | H2O + Phosphatidylethanolamine (ditetradecanoyl, n-C14:0) → 2-Acyl-sn-glycero-3-phosphoethanolamine (n-C14:0) + H+ + Tetradecanoate (n-C14:0) | periplasm | - | - | -
Phospholipase A1 (phosphatidylethanolamine, n-C14:1) (periplasm) | H2O + Phosphatidylethanolamine (ditetradec-7-enoyl, n-C14:1) → 2-Acyl-sn-glycero-3-phosphoethanolamine (n-C14:1) + H+ + Tetradecenoate (n-C14:1) | periplasm | - | - | -
Phospholipase A1 (phosphatidylethanolamine, n-C16:1) (periplasm) | H2O + Phosphatidylethanolamine (dihexadec-9enoyl, n-C16:1) → 2-Acyl-sn-glycero-3-phosphoethanolamine (n-C16:1) + H+ + Hexadecenoate (n-C16:1) | periplasm | - | - | -
Phospholipase A1 (phosphatidylethanolamine, n-C18:0) (periplasm) | H2O + Phosphatidylethanolamine (dioctadecanoyl, n-C18:0) → 2-Acyl-sn-glycero-3-phosphoethanolamine (n-C18:0) + H+ + Octadecanoate (n-C18:0) | periplasm | 3.1.1.32 | - | -
Phospholipase A1 (phosphatidylethanolamine, n-C18:1) (periplasm) | H2O + Phosphatidylethanolamine (dioctadec-11-enoyl, n-C18:1) → 2-Acyl-sn-glycero-3-phosphoethanolamine (n-C18:1) + H+ + Octadecenoate (n-C18:1) | periplasm | - | - | -
Phospholipase A2 (phosphatidylethanolamine, n-C16:0) (periplasm) | H2O + Phosphatidylethanolamine (dihexadecanoyl, n-C16:0) → 1-Acyl-sn-glycero-3-phosphoethanolamine (n-C16:0) + H+ + Hexadecanoate (n-C16:0) | periplasm | - | - | -
Lysophospholipase L1 (2-acylglycerophosphoethanolamine, n-C16:0) (periplasm) | 1-Acyl-sn-glycero-3-phosphoethanolamine (n-C16:0) + H2O → Sn-Glycero-3-phosphoethanolamine + H+ + Hexadecanoate (n-C16:0) | periplasm | - | SEED_fig_6666666_289160_peg_2815 | -